rosmarinic acid biosynthesis I in an organism or community that the file does not name
Subsystem of Mada106 (Talon-Jost/SynCom), a genome-scale metabolic model of an organism or community that the file does not name. It holds 4 reactions and 7 genes.

reaction | equation | compartment | EC | gene rule | PMID
rxn00483_c0: L-Tryptophan:2-oxoglutarate aminotransferase | 2-Oxoglutarate + L-Tryptophan ⇌ L-Glutamate + Indolepyruvate | cytosol | 2.6.1.1, 2.6.1.57, 2.6.1.27 | gnl_DSMZ_unitig_0_quiver_consensus_525012_523801 | -
rxn01947_c0: 5-Hydroxy-L-tryptophan:2-oxoglutarate aminotransferase | 2-Oxoglutarate + 5-Hydroxy-L-tryptophan ⇌ L-Glutamate + 5-Hydroxyindolepyruvate | cytosol | 2.6.1.1, 2.6.1.57, 2.6.1.27 | gnl_DSMZ_unitig_0_quiver_consensus_525012_523801 | -
rxn00495_c0: L-phenylalanine ammonia-lyase (trans-cinnamate-forming) | L-Phenylalanine → NH3 + (E)-Cinnamate | cytosol | 4.3.1.23, 4.3.1.25 | gnl_DSMZ_unitig_0_quiver_consensus_601711_603219 | -
rxn01571_c0: Ferulate:CoA ligase (AMP-forming) | ATP + CoA + Ferulate → PPi + H+ + AMP + Feruloyl-CoA | cytosol | 6.2.1.34 | gnl_DSMZ_unitig_0_quiver_consensus_1283061_1281646 or gnl_DSMZ_unitig_0_quiver_consensus_1560203_1558659 or gnl_DSMZ_unitig_0_quiver_consensus_211652_213187 or gnl_DSMZ_unitig_0_quiver_consensus_502254_503696 or gnl_DSMZ_unitig_0_quiver_consensus_905766_904294 | -